One subsystem of Model Exported from COBRA Toolbox (emilpaulitz/PCM), a genome-scale metabolic model of an organism or community that the file does not name: 3 reactions and 11 genes.

- 2 Glutathione + Adenosine 5-phosphosulfate → Adenosine 5-monophosphate + 2 H+, proton + Sulfite + Glutathione disulfide in the chloroplast. APS reductase (EC 1.8.4.9), encoded by TAV2_LOCUS21263 or TAV2_LOCUS6942 or lcl_OU466858.1_prot_CAH2047987.1_2928 or lcl_OU466862.2_prot_CAH2071611.1_1969.
- Adenosine 5-triphosphate + Sulfate + H+, proton → Diphosphate, Pyrophosphate + Adenosine 5-phosphosulfate in the chloroplast. ATP sulfurylase (EC 2.7.7.4), encoded by TAV2_LOCUS11790 or lcl_OU466858.1_prot_CAH2046571.1_2098 or lcl_OU466859.2_prot_CAH2052994.1_1241.
- 7 H+, proton + Sulfite + 6 Reduced ferredoxin → 3 H2O, water + 6 Oxidized ferredoxin + Hydrosulfide in the chloroplast. SO3 reductase (EC 1.8.7.1), encoded by TAV2_LOCUS10369 or TAV2_LOCUS20146 or lcl_OU466859.2_prot_CAH2054186.1_2294 or lcl_OU466862.2_prot_CAH2074152.1_3655.

Subsystem: sulfur assimilation